Prevotella copri CB7 DSM 18205 (petemeng/metagenomics-best-practices): Exchange/demand reaction
Organism: Segatella copri DSM 18205
8 reactions and 204 genes.
The model file names no subsystems; reactions are grouped by the subsystem or pathway that their identifiers have in BiGG, VMH, KEGG or MetaCyc, so a group may be only a fragment of its pathway.

reaction | equation | compartment | EC | gene rule | PMID
Demand for ATP, Cytosolic | ATP + H2O -> ADP + H+ + phosphate | cytosol | - | - | -
DNA replication | -> DNA replication | cytosol | - | (537011.5.peg.1288 and 537011.5.peg.67) or 537011.5.peg.1300 or 537011.5.peg.1496 or (537011.5.peg.1667 and 537011.5.peg.5445) or 537011.5.peg.1779 or 537011.5.peg.1865 or (537011.5.peg.2171 and 537011.5.peg.4821 and 537011.5.peg.5221) or (537011.5.peg.2293 and 537011.5.peg.3895) or 537011.5.peg.2380 or (537011.5.peg.2421 and 537011.5.peg.3566) or (537011.5.peg.2562 and 537011.5.peg.4988 and 537011.5.peg.610) or 537011.5.peg.2997 or 537011.5.peg.3069 or 537011.5.peg.317 or 537011.5.peg.3184 or 537011.5.peg.3295 or 537011.5.peg.3419 or 537011.5.peg.3654 or 537011.5.peg.4046 or 537011.5.peg.4068 or 537011.5.peg.4085 or 537011.5.peg.4611 or (537011.5.peg.4929 and 537011.5.peg.992) or (537011.5.peg.591 and 537011.5.peg.911) | -
Protein biosynthesis | -> Protein biosynthesis | cytosol | - | (537011.5.peg.1023 and 537011.5.peg.881) or (537011.5.peg.1348 and 537011.5.peg.1349 and 537011.5.peg.1350 and 537011.5.peg.4257 and 537011.5.peg.4498) or (537011.5.peg.1546 and 537011.5.peg.1754 and 537011.5.peg.1755 and 537011.5.peg.1759 and 537011.5.peg.1761 and 537011.5.peg.1768 and 537011.5.peg.1775 and 537011.5.peg.2770 and 537011.5.peg.3470 and 537011.5.peg.4211 and 537011.5.peg.4757 and 537011.5.peg.4766 and 537011.5.peg.4768 and 537011.5.peg.4874 and 537011.5.peg.4876 and 537011.5.peg.4877 and 537011.5.peg.4878 and 537011.5.peg.4879 and 537011.5.peg.4882 and 537011.5.peg.4884 and 537011.5.peg.4885 and 537011.5.peg.4886 and 537011.5.peg.4887 and 537011.5.peg.4888 and 537011.5.peg.4889 and 537011.5.peg.4890 and 537011.5.peg.4891 and 537011.5.peg.4892 and 537011.5.peg.4893 and 537011.5.peg.4894 and 537011.5.peg.4895 and 537011.5.peg.4896 and 537011.5.peg.4897 and 537011.5.peg.4898 and 537011.5.peg.4899 and 537011.5.peg.4900 and 537011.5.peg.4901 and 537011.5.peg.4902 and 537011.5.peg.4904 and 537011.5.peg.4905 and 537011.5.peg.5119 and 537011.5.peg.84) or (537011.5.peg.1603 and 537011.5.peg.184 and 537011.5.peg.2224 and 537011.5.peg.3826) or (537011.5.peg.1611 and 537011.5.peg.1612 and 537011.5.peg.1613 and 537011.5.peg.1698 and 537011.5.peg.183 and 537011.5.peg.185 and 537011.5.peg.194 and 537011.5.peg.2069 and 537011.5.peg.42 and 537011.5.peg.5073 and 537011.5.peg.5084 and 537011.5.peg.5085 and 537011.5.peg.761) or (537011.5.peg.1724 and 537011.5.peg.1726 and 537011.5.peg.1727 and 537011.5.peg.1729 and 537011.5.peg.1732 and 537011.5.peg.1734 and 537011.5.peg.1736 and 537011.5.peg.1737 and 537011.5.peg.1738 and 537011.5.peg.1739 and 537011.5.peg.1740 and 537011.5.peg.1741 and 537011.5.peg.1742 and 537011.5.peg.1743 and 537011.5.peg.1744 and 537011.5.peg.1745 and 537011.5.peg.1746 and 537011.5.peg.1747 and 537011.5.peg.1748 and 537011.5.peg.1749 and 537011.5.peg.1750 and 537011.5.peg.1751 and 537011.5.peg.1752 and 537011.5.peg.4203) or (537011.5.peg.1728 and 537011.5.peg.1733 and 537011.5.peg.1735) or (537011.5.peg.176 and 537011.5.peg.1930 and 537011.5.peg.2047 and 537011.5.peg.4385) or (537011.5.peg.1760 and 537011.5.peg.4883) or (537011.5.peg.1918 and 537011.5.peg.4956 and 537011.5.peg.5051) or (537011.5.peg.2080 and 537011.5.peg.2081 and 537011.5.peg.4848 and 537011.5.peg.696) or (537011.5.peg.2292 and 537011.5.peg.2332 and 537011.5.peg.3894 and 537011.5.peg.4472 and 537011.5.peg.4477 and 537011.5.peg.4775 and 537011.5.peg.4909 and 537011.5.peg.4910 and 537011.5.peg.4911) or (537011.5.peg.2355 and 537011.5.peg.2356 and 537011.5.peg.2359) or (537011.5.peg.2392 and 537011.5.peg.336 and 537011.5.peg.3541 and 537011.5.peg.4269) or 537011.5.peg.2424 or 537011.5.peg.2496 or 537011.5.peg.3113 or 537011.5.peg.3224 or (537011.5.peg.3247 and 537011.5.peg.3248 and 537011.5.peg.3251) or 537011.5.peg.3266 or 537011.5.peg.3298 or 537011.5.peg.3344 or (537011.5.peg.3584 and 537011.5.peg.379) or (537011.5.peg.3689 and 537011.5.peg.3690 and 537011.5.peg.3691) or (537011.5.peg.4201 and 537011.5.peg.4202 and 537011.5.peg.718) or 537011.5.peg.4767 or 537011.5.peg.4918 or 537011.5.peg.4925 or 537011.5.peg.691 | -
RNA transcription | -> RNA transcription | cytosol | - | 537011.5.peg.1144 or 537011.5.peg.1338 or (537011.5.peg.1362 and 537011.5.peg.5214 and 537011.5.peg.744) or 537011.5.peg.1725 or (537011.5.peg.1757 and 537011.5.peg.1758 and 537011.5.peg.4875) or (537011.5.peg.1817 and 537011.5.peg.4907 and 537011.5.peg.4908) or 537011.5.peg.1932 or 537011.5.peg.2498 or 537011.5.peg.2502 or 537011.5.peg.2786 or 537011.5.peg.3115 or 537011.5.peg.3119 or 537011.5.peg.358 or 537011.5.peg.3679 or 537011.5.peg.3756 or 537011.5.peg.4271 or (537011.5.peg.4402 and 537011.5.peg.4560) or 537011.5.peg.5099 or 537011.5.peg.999 | -
Boundary reactions, cytosol, leaves the system: 2-(Hydroxymethyl)phenol; 4-Hydroxy-benzyl alcohol; 5-deoxyribose; 5-Methylthio-D-ribose.

Genes: 537011.5.peg.1288, 537011.5.peg.67, 537011.5.peg.1300, 537011.5.peg.1496, 537011.5.peg.1667, 537011.5.peg.5445, 537011.5.peg.1779, 537011.5.peg.1865, 537011.5.peg.2171, 537011.5.peg.4821, 537011.5.peg.5221, 537011.5.peg.2293, 537011.5.peg.3895, 537011.5.peg.2380, 537011.5.peg.2421, 537011.5.peg.3566, 537011.5.peg.2562, 537011.5.peg.4988, 537011.5.peg.610, 537011.5.peg.2997, 537011.5.peg.3069, 537011.5.peg.317, 537011.5.peg.3184, 537011.5.peg.3295, 537011.5.peg.3419, 537011.5.peg.3654, 537011.5.peg.4046, 537011.5.peg.4068, 537011.5.peg.4085, 537011.5.peg.4611, 537011.5.peg.4929, 537011.5.peg.992, 537011.5.peg.591, 537011.5.peg.911, 537011.5.peg.1023, 537011.5.peg.881, 537011.5.peg.1348, 537011.5.peg.1349, 537011.5.peg.1350, 537011.5.peg.4257, 537011.5.peg.4498, 537011.5.peg.1546, 537011.5.peg.1754, 537011.5.peg.1755, 537011.5.peg.1759, 537011.5.peg.1761, 537011.5.peg.1768, 537011.5.peg.1775, 537011.5.peg.2770, 537011.5.peg.3470, 537011.5.peg.4211, 537011.5.peg.4757, 537011.5.peg.4766, 537011.5.peg.4768, 537011.5.peg.4874, 537011.5.peg.4876, 537011.5.peg.4877, 537011.5.peg.4878, 537011.5.peg.4879, 537011.5.peg.4882, 537011.5.peg.4884, 537011.5.peg.4885, 537011.5.peg.4886, 537011.5.peg.4887, 537011.5.peg.4888, 537011.5.peg.4889, 537011.5.peg.4890, 537011.5.peg.4891, 537011.5.peg.4892, 537011.5.peg.4893, 537011.5.peg.4894, 537011.5.peg.4895, 537011.5.peg.4896, 537011.5.peg.4897, 537011.5.peg.4898, 537011.5.peg.4899, 537011.5.peg.4900, 537011.5.peg.4901, 537011.5.peg.4902, 537011.5.peg.4904, 537011.5.peg.4905, 537011.5.peg.5119, 537011.5.peg.84, 537011.5.peg.1603, 537011.5.peg.184, 537011.5.peg.2224, 537011.5.peg.3826, 537011.5.peg.1611, 537011.5.peg.1612, 537011.5.peg.1613, 537011.5.peg.1698, 537011.5.peg.183, 537011.5.peg.185, 537011.5.peg.194, 537011.5.peg.2069, 537011.5.peg.42, 537011.5.peg.5073, 537011.5.peg.5084, 537011.5.peg.5085, 537011.5.peg.761, 537011.5.peg.1724, 537011.5.peg.1726, 537011.5.peg.1727, 537011.5.peg.1729, 537011.5.peg.1732, 537011.5.peg.1734, 537011.5.peg.1736, 537011.5.peg.1737, 537011.5.peg.1738, 537011.5.peg.1739, 537011.5.peg.1740, 537011.5.peg.1741, 537011.5.peg.1742, 537011.5.peg.1743, 537011.5.peg.1744, 537011.5.peg.1745, 537011.5.peg.1746, 537011.5.peg.1747, 537011.5.peg.1748, 537011.5.peg.1749, 537011.5.peg.1750, 537011.5.peg.1751, 537011.5.peg.1752, 537011.5.peg.4203, 537011.5.peg.1728, 537011.5.peg.1733, 537011.5.peg.1735, 537011.5.peg.176, 537011.5.peg.1930, 537011.5.peg.2047, 537011.5.peg.4385, 537011.5.peg.1760, 537011.5.peg.4883, 537011.5.peg.1918, 537011.5.peg.4956, 537011.5.peg.5051, 537011.5.peg.2080, 537011.5.peg.2081, 537011.5.peg.4848, 537011.5.peg.696, 537011.5.peg.2292, 537011.5.peg.2332, 537011.5.peg.3894, 537011.5.peg.4472, 537011.5.peg.4477, 537011.5.peg.4775, 537011.5.peg.4909, 537011.5.peg.4910, 537011.5.peg.4911, 537011.5.peg.2355, 537011.5.peg.2356, 537011.5.peg.2359, 537011.5.peg.2392, 537011.5.peg.336, 537011.5.peg.3541, 537011.5.peg.4269, 537011.5.peg.2424, 537011.5.peg.2496, 537011.5.peg.3113, 537011.5.peg.3224, 537011.5.peg.3247, 537011.5.peg.3248, 537011.5.peg.3251, 537011.5.peg.3266, 537011.5.peg.3298, 537011.5.peg.3344, 537011.5.peg.3584, 537011.5.peg.379, 537011.5.peg.3689, 537011.5.peg.3690, 537011.5.peg.3691, 537011.5.peg.4201, 537011.5.peg.4202, 537011.5.peg.718, 537011.5.peg.4767, 537011.5.peg.4918, 537011.5.peg.4925, 537011.5.peg.691, 537011.5.peg.1144, 537011.5.peg.1338, 537011.5.peg.1362, 537011.5.peg.5214, 537011.5.peg.744, 537011.5.peg.1725, 537011.5.peg.1757, 537011.5.peg.1758, 537011.5.peg.4875, 537011.5.peg.1817, 537011.5.peg.4907, 537011.5.peg.4908, 537011.5.peg.1932, 537011.5.peg.2498, 537011.5.peg.2502, 537011.5.peg.2786, 537011.5.peg.3115, 537011.5.peg.3119, 537011.5.peg.358, 537011.5.peg.3679, 537011.5.peg.3756, 537011.5.peg.4271, 537011.5.peg.4402, 537011.5.peg.4560, 537011.5.peg.5099, 537011.5.peg.999